Cola (uditakankananonononono/mega27-02-virtual-cell): Lysine biosynthesis
Organism: an organism or community that the file does not name
4 reactions and 3 genes.
The model file names no subsystems; reactions are grouped by the subsystem or pathway that their identifiers have in BiGG, VMH, KEGG or MetaCyc, so a group may be only a fragment of its pathway.

reaction | equation | compartment | EC | gene rule | PMID
Dihydrodipicolinate reductase (NADH) reversible | 2,3-Dihydrodipicolinate + H+ + NADH -> NAD+ + 2,3,4,5-Tetrahydrodipicolinate | cytosol | 1.3.1.26 | Echvi_2395 | -
L-2,3,4,5-tetrahydrodipicolinate N2-acetyltransferase | Acetyl-CoA + H2O + 2,3,4,5-Tetrahydrodipicolinate <-> CoA + N-Acetyl-L-2-amino-6-oxopimelate | cytosol | 2.3.1.-, 2.3.1.89 | - | -
E N-acetyl-L,L-diaminopimelate aminotransferase | L-Glutamate + N-Acetyl-L-2-amino-6-oxopimelate <-> 2-Oxoglutarate + N6-Acetyl-LL-2,6-diaminoheptanedioate | cytosol | 2.6.1.- | Echvi_2919 | -
N-acetyl-L,L-diaminopimelate deacetylase | H2O + N6-Acetyl-LL-2,6-diaminoheptanedioate <-> LL-2,6-Diaminoheptanedioate + Acetate | cytosol | 3.5.1.47 | Echvi_1427 | -

Genes: Echvi_2919, Echvi_1427, Echvi_2395